iECDH1ME8569_1439 (pascalaldo/bigg_models_data): Anaplerotic Reactions
Organism: an organism or community that the file does not name
8 reactions and 10 genes.
The model file names no subsystems; reactions are grouped by the subsystem or pathway that their identifiers have in BiGG, VMH, KEGG or MetaCyc, so a group may be only a fragment of its pathway.

1. Isocitrate lyase, EC 4.1.3.1
   Isocitrate -> Glyoxylate + Succinate  (cytosol)
   Genes: ECDH1ME8569_3871

2. malate synthase, EC 2.3.3.9
   Acetyl-CoA + Glyoxylate + H2O -> Coenzyme A + H+ + L-Malate  (cytosol)
   Genes: ECDH1ME8569_3870 or ECDH1ME8569_2875

3. malic enzyme (NAD), EC 1.1.1.38, 1.1.1.39
   L-Malate + Nicotinamide adenine dinucleotide -> CO2 + Nicotinamide adenine dinucleotide - reduced + Pyruvate  (cytosol)
   Genes: ECDH1ME8569_1422

4. malic enzyme (NADP), EC 1.1.1.40
   L-Malate + Nicotinamide adenine dinucleotide phosphate -> CO2 + Nicotinamide adenine dinucleotide phosphate - reduced + Pyruvate  (cytosol)
   Genes: ECDH1ME8569_2388

5. inorganic diphosphatase, EC 3.6.1.1
   H2O + Diphosphate -> H+ + 2 Phosphate  (cytosol)
   Genes: ECDH1ME8569_2654 or ECDH1ME8569_4083 or ECDH1ME8569_2428

6. inorganic triphosphatase, EC 3.6.1.25
   H2O + Inorganic triphosphate -> H+ + Phosphate + Diphosphate  (cytosol)
   Genes: ECDH1ME8569_2428 or ECDH1ME8569_2654

7. phosphoenolpyruvate carboxylase, EC 4.1.1.31
   CO2 + H2O + Phosphoenolpyruvate -> H+ + Oxaloacetate + Phosphate  (cytosol)
   Genes: ECDH1ME8569_3824

8. phosphoenolpyruvate carboxykinase, EC 4.1.1.49
   ATP + Oxaloacetate -> ADP + CO2 + Phosphoenolpyruvate  (cytosol)
   Genes: ECDH1ME8569_3282